Shewanella_woodyi_ATCC_51908_SEED_model (yw595/SEED): Reactions with no subsystem (part 2 of 4)
Organism: Shewanella woodyi ATCC 51908
619 reactions and 332 genes.

- H2O + 1,2-ditetradec-7-enoyl-sn-glycerol 3-phosphate <=> H+ + tetradecenoate + 1-tetradec-7-enoyl-sn-glycerol 3-phosphate in the cytosol. Phospholipase A2 (phosphatidate, n-C14:1) (periplasm) (EC 3.1.1.4), encoded by peg.779.
- H2O + 1,2-ditetradec-7-enoyl-sn-glycerol 3-phosphate <=> H+ + tetradecenoate + 2-tetradec-7-enoyl-sn-glycerol 3-phosphate in the cytosol. Phospholipase A1 (phosphatidate, n-C14:1) (periplasm) (EC 3.1.1.32), encoded by peg.779.
- H2O + phosphatidylethanolamine ditetradec-7-enoyl <=> H+ + tetradecenoate + 2-Acyl-sn-glycero-3-phosphoethanolamine tetradec-7-enoyl in the cytosol. Phospholipase A1 (phosphatidylethanolamine, n-C14:1) (periplasm) (EC 3.1.1.32), encoded by peg.779.
- H2O + 2-Acyl-sn-glycero-3-phosphoglycerol tetradec-7-enoyl <=> H+ + Glycerophosphoglycerol + tetradecenoate in the cytosol. Lysophospholipase L2 (2-acylglycerophosphoglycerol, n-C14:1) (EC 3.1.1.5), encoded by peg.51.
- H2O + 2-Acyl-sn-glycero-3-phosphoglycerol hexadec-9-enoyl <=> H+ + Glycerophosphoglycerol + hexadecenoate in the cytosol. Lysophospholipase L2 (2-acylglycerophosphoglycerol, n-C16:1) (EC 3.1.1.5), encoded by peg.51.
- H2O + 1-Acyl-sn-glycero-3-phosphoglycerol tetradec-7-enoyl <=> H+ + Glycerophosphoglycerol + tetradecenoate in the cytosol. Lysophospholipase L1 (2-acylglycerophosphoglycerol, n-C14:1) (periplasm) (EC 3.1.1.5), encoded by peg.51.
- H2O + 1-Acyl-sn-glycero-3-phosphoglycerol octadecanoyl <=> H+ + ocdca + Glycerophosphoglycerol in the cytosol. Lysophospholipase L1 (2-acylglycerophosphoglycerol, n-C18:0) (periplasm) (EC 3.1.1.5), encoded by peg.51.
- H2O + 2-Acyl-sn-glycero-3-phosphoethanolamine (n-C18:0) <=> H+ + Glycerophosphoethanolamine + ocdca in the cytosol. Lysophospholipase L2 (2-acylglycerophosphoethanolamine, n-C18:0) (EC 3.1.1.5), encoded by peg.51.
- H2O + 1-Acyl-sn-glycero-3-phosphoethanolamine tetradecanoyl <=> H+ + Glycerophosphoethanolamine + Myristic acid in the cytosol. Lysophospholipase L1 (2-acylglycerophosphoethanolamine, n-C14:0) (periplasm) (EC 3.1.1.5), encoded by peg.51.
- H2O + 2-Acyl-sn-glycero-3-phosphoethanolamine tetradecanoyl <=> H+ + Glycerophosphoethanolamine + Myristic acid in the cytosol. Lysophospholipase L2 (2-acylglycerophosphoethanolamine, n-C14:0) (EC 3.1.1.5), encoded by peg.51.
- H2O + 2-Acyl-sn-glycero-3-phosphoethanolamine dodecanoyl <=> H+ + Glycerophosphoethanolamine + ddca in the cytosol. Lysophospholipase L2 (2-acylglycerophosphoethanolamine, n-C12:0) (EC 3.1.1.5), encoded by peg.51.
- H2O + Phosphatidylglycerol didodecanoyl <=> H+ + ddca + 1-Acyl-sn-glycero-3-phosphoglycerol dodecanoyl in the cytosol. Phospholipase A2 (phosphatidylglycerol, n-C12:0) (periplasm) (EC 3.1.1.4), encoded by peg.779.
- H2O + 1,2-didodecanoyl-sn-glycerol 3-phosphate <=> H+ + ddca + 1-dodecanoyl-sn-glycerol 3-phosphate in the cytosol. Phospholipase A2 (phosphatidate, n-C12:0) (periplasm) (EC 3.1.1.4), encoded by peg.779.
- Dodecanoyl-ACP + 1-dodecanoyl-sn-glycerol 3-phosphate => ACP + 1,2-didodecanoyl-sn-glycerol 3-phosphate in the cytosol. 1-tetradecanoyl-sn-glycerol 3-phosphate O-acyltransferase (n-C12:0) (EC 2.3.1.51), encoded by peg.4276.
- ATP + 1,2-Diacyl-sn-glycerol didodecanoyl <=> ADP + 1,2-didodecanoyl-sn-glycerol 3-phosphate in the cytosol. diacylglycerol kinase (n-C12:0) (EC 2.7.1.107), encoded by peg.1969.
- CTP + 1,2-didodecanoyl-sn-glycerol 3-phosphate <=> PPi + CDP-1,2-didodecanoylglycerol in the cytosol. CDP-diacylglycerol synthetase (n-C12:0) (EC 2.7.7.41), encoded by peg.3241.
- L-Serine + CDP-1,2-didodecanoylglycerol => CMP + H+ + phosphatidylserine didodecanoyl in the cytosol. Phosphatidylserine syntase (n-C12:0) (EC 2.7.8.8), encoded by (peg.2301) or (peg.3671).
- 2 H+ + phosphatidylserine didodecanoyl <=> CO2 + phosphatidylethanolamine didodecanoyl in the cytosol. Phosphatidylserine decarboxylase (n-C12:0) (EC 4.1.1.65), encoded by peg.4128.
- H2O + 1,2-ditetradecanoyl-sn-glycerol 3-phosphate <=> H+ + Myristic acid + 2-tetradecanoyl-sn-glycerol 3-phosphate in the cytosol. Phospholipase A1 (phosphatidate, n-C14:0) (periplasm) (EC 3.1.1.32), encoded by peg.779.
- H2O + phosphatidylethanolamine ditetradecanoyl <=> H+ + Myristic acid + 2-Acyl-sn-glycero-3-phosphoethanolamine tetradecanoyl in the cytosol. Phospholipase A1 (phosphatidylethanolamine, n-C14:0) (periplasm) (EC 3.1.1.32), encoded by peg.779.
- H2O + Phosphatidylglycerol ditetradecanoyl <=> H+ + Myristic acid + 2-Acyl-sn-glycero-3-phosphoglycerol tetradecanoyl in the cytosol. Phospholipase A1 (phosphatidylglycerol, n-C14:0) (periplasm) (EC 3.1.1.32), encoded by peg.779.
- H2O + 1-tetradecanoyl-sn-glycerol 3-phosphate <=> H+ + Glycerol-3-phosphate + Myristic acid in the cytosol. Lysophospholipase L1 (2-acylglycerophosphotidate, n-C14:0) (periplasm) (EC 3.1.1.5), encoded by peg.51.
- Glycerol-3-phosphate + Dodecanoyl-ACP => ACP + 1-dodecanoyl-sn-glycerol 3-phosphate in the cytosol. glycerol-3-phosphate acyltransferase (C12:0) (EC 2.3.1.15), encoded by (peg.1148 and peg.2019) or (peg.180).
- Glycerol-3-phosphate + CDP-1,2-dihexadec-9-enoylglycerol <=> CMP + Phosphatidylglycerophosphate dihexadec-9-enoyl in the cytosol. Phosphatidylglycerol synthase (n-C16:1) (EC 2.7.8.5), encoded by peg.2132.
- H2O + Phosphatidylglycerophosphate dihexadec-9-enoyl => Phosphate + H+ + Phosphatidylglycerol dihexadec-9-enoyl in the cytosol. phosphatidylglycerol phosphate phosphatase (n-C16:1) (EC 3.1.3.27), encoded by peg.1377.
- H2O + Phosphatidylglycerol dihexadec-9-enoyl <=> H+ + hexadecenoate + 2-Acyl-sn-glycero-3-phosphoglycerol hexadec-9-enoyl in the cytosol. Phospholipase A1 (phosphatidylglycerol, n-C16:1) (periplasm) (EC 3.1.1.32), encoded by peg.779.
- H2O + phosphatidylethanolamine dihexadec-9enoyl <=> H+ + hexadecenoate + 2-Acyl-sn-glycero-3-phosphoethanolamine hexadec-9-enoyl in the cytosol. Phospholipase A1 (phosphatidylethanolamine, n-C16:1) (periplasm) (EC 3.1.1.32), encoded by peg.779.
- H2O + 1,2-dihexadec-9-enoyl-sn-glycerol 3-phosphate <=> H+ + hexadecenoate + 2-hexadec-9-enoyl-sn-glycerol 3-phosphate in the cytosol. Phospholipase A1 (phosphatidate, n-C16:1) (periplasm) (EC 3.1.1.32), encoded by peg.779.
- H2O + 2-hexadec-9-enoyl-sn-glycerol 3-phosphate <=> H+ + Glycerol-3-phosphate + hexadecenoate in the cytosol. Lysophospholipase L2 (2-acylglycerophosphotidate, n-C16:1) (EC 3.1.1.5), encoded by peg.51.
- H2O + 2-tetradec-7-enoyl-sn-glycerol 3-phosphate <=> H+ + Glycerol-3-phosphate + tetradecenoate in the cytosol. Lysophospholipase L2 (2-acylglycerophosphotidate, n-C14:1) (EC 3.1.1.5), encoded by peg.51.
- Glycerol-3-phosphate + Octadecanoyl-ACP => ACP + 1-octadecanoyl-sn-glycerol 3-phosphate in the cytosol. glycerol-3-phosphate acyltransferase (C18:0) (EC 2.3.1.15), encoded by (peg.1148 and peg.2019) or (peg.180).
- Octadecanoyl-ACP + 1-octadecanoyl-sn-glycerol 3-phosphate => ACP + 1,2-dioctadecanoyl-sn-glycerol 3-phosphate in the cytosol. 1-octadecanoyl-sn-glycerol 3-phosphate O-acyltransferase (n-C18:0) (EC 2.3.1.51), encoded by peg.4276.
- ATP + 1,2-Diacyl-sn-glycerol dioctadecanoyl <=> ADP + 1,2-dioctadecanoyl-sn-glycerol 3-phosphate in the cytosol. diacylglycerol kinase (n-C18:0) (EC 2.7.1.107), encoded by peg.1969.
- Glycerol-3-phosphate + 2-Demethylmenaquinone 8 => Glycerone-phosphate + 2-Demethylmenaquinol 8 in the cytosol. glycerol-3-phosphate dehydrogenase (demethylmenaquinone-8) (EC 1.1.5.3, 1.1.99.5), encoded by (peg.4303) or (peg.926).
- Fumarate + 2-Demethylmenaquinol 8 <=> Succinate + 2-Demethylmenaquinone 8 in the cytosol. fumarate reductase (EC 1.3.99.1), encoded by (peg.1813 and peg.1814 and peg.1815 and peg.1816) or (peg.1813 and peg.1814 and peg.1815 and peg.1816 and peg.3728) or (peg.1813 and peg.1814 and peg.1815 and peg.1816 and peg.3862) or (peg.504 and peg.505).
- Fumarate + Menaquinol 8 <=> Succinate + Menaquinone 8 in the cytosol. fumarate reductase (EC 1.3.99.1), encoded by (peg.1813 and peg.1814 and peg.1815 and peg.1816) or (peg.1813 and peg.1814 and peg.1815 and peg.1816 and peg.3728) or (peg.1813 and peg.1814 and peg.1815 and peg.1816 and peg.3862) or (peg.504 and peg.505).
- Succinate [extracellular] + H+ [extracellular] <=> Succinate [cytosol] + H+ [cytosol]. succinate transporter in/out via proton symport (EC 2.A.56.-.-), encoded by peg.1707.
- H2O + NADP + 4-Oxobutanoate <=> NADPH + Succinate + 2 H+ in the cytosol. Succinate-semialdehyde:NADP+ oxidoreductase (EC 1.2.1.16, 1.2.1.79), encoded by peg.3813.
- Succinate + Ubiquinone-8 <=> Fumarate + Ubiquinol-8 in the cytosol. succinate dehydrogenase (irreversible) (EC 1.3.99.1), encoded by (peg.1813 and peg.1814 and peg.1815 and peg.1816) or (peg.1813 and peg.1814 and peg.1815 and peg.1816 and peg.3728) or (peg.1813 and peg.1814 and peg.1815 and peg.1816 and peg.3862) or (peg.504 and peg.505).
- H+ [extracellular] + Fumarate [extracellular] <=> H+ [cytosol] + Fumarate [cytosol]. fumarate transport in/out via proton symport (EC 2.A.56.-.-), encoded by peg.1707.
- 3 Fumarate + ProtoporphyrinogenIX <=> 3 Succinate + Protoporphyrin in the cytosol. protoporphyrinogen oxidase (anaerobic) (EC 1.3.3.4), encoded by (peg.25 and peg.27) or (peg.786).
- H+ [extracellular] + (CH3)3NO [extracellular] + Menaquinol 8 [cytosol] <=> H2O [extracellular] + (CH3)3N [extracellular] + Menaquinone 8 [cytosol]. Trimethylamine N-oxide reductase (menaquinol 8), encoded by (peg.194) or (peg.3483).
- H+ [extracellular] + (CH3)3NO [extracellular] + 2-Demethylmenaquinol 8 [cytosol] <=> H2O [extracellular] + (CH3)3N [extracellular] + 2-Demethylmenaquinone 8 [cytosol]. Trimethylamine N-oxide reductase (demethylmenaquinol 8), encoded by (peg.194) or (peg.3483).
- NADH + H+ + 2-Demethylmenaquinone 8 => NAD + 2-Demethylmenaquinol 8 in the cytosol. NADH dehydrogenase (demethylmenaquinone-8 & 0 protons) (EC 1.6.5.2, 1.6.5.3), encoded by (peg.2078) or (peg.367).
- S-Adenosyl-L-methionine + 2-Demethylmenaquinone 8 => S-Adenosyl-homocysteine + H+ + Menaquinone 8 in the cytosol. S-adenosylmethione:2-demethylmenaquinone methyltransferase, encoded by peg.522.
- S-Adenosyl-homocysteine + H+ + 5-Methyltetrahydropteroyltri-L-glutamate <=> S-Adenosyl-L-methionine + Tetrahydropteroyltri-L-glutamate in the cytosol. Methyltransferase (EC 2.1.1.-), encoded by peg.4402.
- S-Adenosyl-L-methionine + S + Dethiobiotin => L-Methionine + H+ + BIOT + 5'-Deoxyadenosine in the cytosol. Biotin synthase (EC 2.8.1.6), encoded by peg.1846.
- H2O + H+ + met-L-ala-L <=> L-Alanine + L-Methionine in the cytosol. aminopeptidase, encoded by (peg.1066) or (peg.2114) or (peg.2355) or (peg.2657) or (peg.2962) or (peg.3154) or (peg.3247) or (peg.3560) or (peg.3748) or (peg.952).
- H2O + ala-L-Thr-L <=> L-Alanine + L-Threonine in the cytosol. aminopeptidase, encoded by (peg.1066) or (peg.2114) or (peg.2355) or (peg.2657) or (peg.2962) or (peg.3154) or (peg.3247) or (peg.3560) or (peg.3748) or (peg.952).
- H2O + Ala-His <=> L-Alanine + L-Histidine in the cytosol. aminopeptidase (EC 3.4.13.18), encoded by (peg.1066) or (peg.2114) or (peg.2355) or (peg.2657) or (peg.2962) or (peg.3154) or (peg.3247) or (peg.3560) or (peg.3748) or (peg.952).
- H2O + Ala-Gln <=> L-Alanine + L-Glutamine in the cytosol. aminopeptidase (EC 3.4.13.18), encoded by (peg.1066) or (peg.2114) or (peg.2355) or (peg.2657) or (peg.2962) or (peg.3154) or (peg.3247) or (peg.3560) or (peg.3748) or (peg.952).
- H2O + ala-L-glu-L <=> L-Glutamate + L-Alanine in the cytosol. aminopeptidase, encoded by (peg.1066) or (peg.2114) or (peg.2355) or (peg.2657) or (peg.2962) or (peg.3154) or (peg.3247) or (peg.3560) or (peg.3748) or (peg.952).
- L-Glutamate [extracellular] + Na+_Na [extracellular] <=> L-Glutamate [cytosol] + Na+_Na [cytosol]. GLUt4i, encoded by (peg.1438) or (peg.3733) or (peg.4718 and peg.4719).
- H2O + gly-glu-L <=> L-Glutamate + Glycine in the cytosol. aminopeptidase, encoded by (peg.1066) or (peg.2114) or (peg.2355) or (peg.2657) or (peg.2962) or (peg.3154) or (peg.3247) or (peg.3560) or (peg.3748) or (peg.952).
- 2-Oxoglutarate + GABA <=> L-Glutamate + 4-Oxobutanoate in the cytosol. 4-Aminobutanoate:2-oxoglutarate aminotransferase (EC 2.6.1.19), encoded by peg.3812.
- H2O + GSH <=> L-Glutamate + Cys-Gly in the cytosol. glutathione hydralase (periplasmic) (EC 2.3.2.2), encoded by (peg.1909) or (peg.989).
- L-Glutamate + L-3-Cyanoalanine <=> H2O + gamma-Glutamyl-beta-cyanoalanine in the cytosol. (5-Glutamyl)-peptide:amino-acid 5-glutamyltransferase (EC 2.3.2.2), encoded by (peg.1909) or (peg.989).
- L-Glutamate + H+ => CO2 + GABA in the cytosol. L-Glutamate 1-carboxy-lyase (EC 4.1.1.19), encoded by (peg.3101) or (peg.4681).
- H2O + NADP + 4-Aminobutanal <=> NADPH + 2 H+ + GABA in the cytosol. 4-Aminobutyraldehyde:NAD+ oxidoreductase (EC 1.2.1.3), encoded by (peg.2082) or (peg.2230) or (peg.4012).
- H2O + NAD + 4-Aminobutanal <=> NADH + 2 H+ + GABA in the cytosol. 4-aminobutanal:NAD+ 1-oxidoreductase (EC 1.2.1.3), encoded by (peg.2082) or (peg.2230) or (peg.4012).
- L-Glutamate + H+ + L-3-Cyanoalanine => H2O + CO2 + gamma-Glutamyl-3-aminopropiononitrile in the cytosol. (5-Glutamyl)-peptide:amino-acid 5-glutamyltransferase (EC 2.3.2.2), encoded by (peg.1909) or (peg.989).
- 2-Oxoglutarate + 4-Hydroxy-L-glutamate <=> L-Glutamate + 4-Hydroxy-2-oxoglutarate in the cytosol. 4-Hydroxy-L-glutamate:2-oxoglutarate aminotransferase (EC 2.6.1.23), encoded by (peg.2282) or (peg.2384) or (peg.3336).
- ATP + L-Glutamate + 10-Formyltetrahydrofolate => ADP + Phosphate + H+ + 10-Formyl-THF-L-glutamate in the cytosol. 10-Formyltetrahydrofolate:L-glutamate ligase (ADP-forming) (EC 6.3.2.12), encoded by peg.2949.
- H2O + Cys-Gly <=> Glycine + L-Cysteine in the cytosol. membrane alanyl aminopeptidase (EC 3.4.11.2), encoded by (peg.1066) or (peg.2114) or (peg.2355) or (peg.2657) or (peg.2962) or (peg.3154) or (peg.3247) or (peg.3560) or (peg.3748) or (peg.952).
- H2O + Gly-Phe <=> Glycine + L-Phenylalanine in the cytosol. Gly-Phe aminopeptidase (EC 3.4.11.2), encoded by (peg.1066) or (peg.2114) or (peg.2355) or (peg.2657) or (peg.2962) or (peg.3154) or (peg.3247) or (peg.3560) or (peg.3748) or (peg.952).
- H2O + gly-asp-L <=> Glycine + L-Aspartate in the cytosol. aminopeptidase (EC 3.4.13.18), encoded by (peg.1066) or (peg.2114) or (peg.2355) or (peg.2657) or (peg.2962) or (peg.3154) or (peg.3247) or (peg.3560) or (peg.3748) or (peg.952).
- H2O + Gly-Cys <=> Glycine + L-Cysteine in the cytosol. Gly-Cys aminopeptidase (EC 3.4.11.2), encoded by (peg.1066) or (peg.2114) or (peg.2355) or (peg.2657) or (peg.2962) or (peg.3154) or (peg.3247) or (peg.3560) or (peg.3748) or (peg.952).
- H2O + gly-asn-L <=> Glycine + L-Asparagine in the cytosol. aminopeptidase, encoded by (peg.1066) or (peg.2114) or (peg.2355) or (peg.2657) or (peg.2962) or (peg.3154) or (peg.3247) or (peg.3560) or (peg.3748) or (peg.952).
- H2O + Gly-Tyr <=> Glycine + L-Tyrosine in the cytosol. Gly-Try aminopeptidase (EC 3.4.11.2), encoded by (peg.1066) or (peg.2114) or (peg.2355) or (peg.2657) or (peg.2962) or (peg.3154) or (peg.3247) or (peg.3560) or (peg.3748) or (peg.952).
- H2O + NAD + Aminoacetaldehyde <=> NADH + Glycine + 2 H+ in the cytosol. aldehyde dehydrogenase (aminoacetaldehyde, NAD), encoded by (peg.2082) or (peg.2230) or (peg.4012).
- Glycine [extracellular] + H+ [extracellular] <=> Glycine [cytosol] + H+ [cytosol]. glycine transport in/out via proton symport (EC 2.A.3.1.-), encoded by peg.4052.
- H2O + Gly-Leu <=> Glycine + L-Leucine in the cytosol. Gly-Leu aminopeptidase (EC 3.4.11.2), encoded by (peg.1066) or (peg.2114) or (peg.2355) or (peg.2657) or (peg.2962) or (peg.3154) or (peg.3247) or (peg.3560) or (peg.3748) or (peg.952).
- H2O + Gly-Met <=> Glycine + L-Methionine in the cytosol. aminopeptidase (EC 3.4.13.18), encoded by (peg.1066) or (peg.2114) or (peg.2355) or (peg.2657) or (peg.2962) or (peg.3154) or (peg.3247) or (peg.3560) or (peg.3748) or (peg.952).
- H2O + L-alanylglycine <=> Glycine + L-Alanine in the cytosol. aminopeptidase (EC 3.4.13.18), encoded by (peg.1066) or (peg.2114) or (peg.2355) or (peg.2657) or (peg.2962) or (peg.3154) or (peg.3247) or (peg.3560) or (peg.3748) or (peg.952).
- H2O + Gly-Gln <=> Glycine + L-Glutamine in the cytosol. aminopeptidase (EC 3.4.13.18), encoded by (peg.1066) or (peg.2114) or (peg.2355) or (peg.2657) or (peg.2962) or (peg.3154) or (peg.3247) or (peg.3560) or (peg.3748) or (peg.952).
- H2O + 2 ATP + L-Glutamine + H2CO3 => 2 ADP + Phosphate + L-Glutamate + H+ + Carbamoylphosphate in the cytosol. Carbon-dioxide:L-glutamine amido-ligase (ADP-forming, (EC 6.3.5.5), encoded by peg.3534 and peg.3535.
- L-Aspartate + Carbamoylphosphate => Phosphate + 2 H+ + N-Carbamoyl-L-aspartate in the cytosol. Carbamoyl-phosphate:L-aspartate carbamoyltransferase (EC 2.1.3.2), encoded by peg.1162.
- H2O + S-Dihydroorotate <=> H+ + N-Carbamoyl-L-aspartate in the cytosol. (S)-Dihydroorotate amidohydrolase (EC 3.5.2.3), encoded by peg.3713.
- ATP + L-Alanine + UDP-MurNAc => ADP + Phosphate + H+ + UDP-N-acetylmuramoyl-L-alanine in the cytosol. UDP-N-acetylmuramate:L-alanine ligase (ADP-forming) (EC 6.3.2.8), encoded by peg.4474.
- ATP + D-Glutamate + UDP-N-acetylmuramoyl-L-alanine => ADP + Phosphate + H+ + UDP-N-acetylmuramoyl-L-alanyl-D-glutamate in the cytosol. UDP-N-acetylmuramoyl-L-alanine:D-glutamate ligase(ADP-forming) (EC 6.3.2.9), encoded by peg.4477.
- H2O + Ala-Leu <=> L-Alanine + L-Leucine in the cytosol. aminopeptidase (EC 3.4.13.18), encoded by (peg.1066) or (peg.2114) or (peg.2355) or (peg.2657) or (peg.2962) or (peg.3154) or (peg.3247) or (peg.3560) or (peg.3748) or (peg.952).
- H2O + ala-L-asp-L <=> L-Alanine + L-Aspartate in the cytosol. aminopeptidase (EC 3.4.13.18), encoded by (peg.1066) or (peg.2114) or (peg.2355) or (peg.2657) or (peg.2962) or (peg.3154) or (peg.3247) or (peg.3560) or (peg.3748) or (peg.952).
- H2O + O2 + L-Aspartate => NH3 + H2O2 + Oxaloacetate in the cytosol. L-Aspartic acid:oxygen oxidoreductase (deaminating) (EC 1.4.3.2), encoded by peg.1225.
- H+ [extracellular] + L-Leucine [extracellular] <=> H+ [cytosol] + L-Leucine [cytosol]. Branched chain amino acid:H+ symporter (Leucine), encoded by peg.886.
- H2O + L-Methionine + trdox <=> L-Methionine S-oxide + trdrd in the cytosol. L-methionine:oxidized-thioredoxin S-oxidoreductase (EC 1.8.4.13), encoded by peg.815.
- GTP + trdrd => H2O + dGTP + trdox in the cytosol. Ribonucleotide reductase: GTP (EC 1.17.4.2), encoded by peg.3015.
- ATP + dGDP <=> ADP + dGTP in the cytosol. ATP:nucleoside-diphosphate phosphatransferase (EC 2.7.4.6), encoded by peg.1763.
- CDP + trdrd => H2O + dCDP + trdox in the cytosol. 2'-Deoxycytidine diphosphate:oxidized-thioredoxin 2'-oxidoreductase (EC 1.17.4.1), encoded by peg.2276 and peg.2277.
- ATP + trdrd => H2O + dATP + trdox in the cytosol. Ribonucleotide reductase: ATP (EC 1.17.4.2), encoded by peg.3015.
- dATP + GMP <=> GDP + dADP in the cytosol. guanylate kinase (GMP:dATP) (EC 2.7.4.8), encoded by (peg.3842) or (peg.4523).
- ATP + dADP <=> ADP + dATP in the cytosol. ATP:nucleoside-diphosphate phosphatransferase (EC 2.7.4.6), encoded by peg.1763.
- CTP + trdrd => H2O + dCTP + trdox in the cytosol. Ribonucleotide reductase: CTP (EC 1.17.4.2), encoded by peg.3015.
- GDP + trdrd => H2O + dGDP + trdox in the cytosol. Ribonucleotide reductase: GDP (EC 1.17.4.1), encoded by peg.2276 and peg.2277.
- ADP + trdrd => H2O + dADP + trdox in the cytosol. Ribonucleotide reductase: ADP (EC 1.17.4.1), encoded by peg.2276 and peg.2277.
- APS + trdrd => AMP + Sulfite + trdox in the cytosol. APSPTi (EC 1.8.4.10), encoded by peg.771.
- UDP + trdrd => H2O + dUDP + trdox in the cytosol. 2'-Deoxyuridine 5'-diphosphate:oxidized-thioredoxin (EC 1.17.4.1), encoded by peg.2276 and peg.2277.
- ATP + dUMP <=> ADP + dUDP in the cytosol. ATP:dTMP phosphotransferase (EC 2.7.4.4), encoded by peg.3244.
- UTP + trdrd => H2O + dUTP + trdox in the cytosol. Ribonucleotide reductase: UTP (EC 1.17.4.2), encoded by peg.3015.
- H2O2 + trdrd => 2 H2O + trdox in the cytosol. hydrogen peroxide reductase (thioredoxin) (EC 1.11.1.-), encoded by (peg.2616) or (peg.508).
- ATP + L-Tyrosine + L-Cysteine + 1-deoxy-D-xylulose5-phosphate => H2O + CO2 + PPi + AMP + L-Alanine + 4-Methyl-5--2-phosphoethyl-thiazole + 4-Hydroxy-benzylalcohol in the cytosol. thiazole phosphate synthesis, encoded by (peg.1756 and peg.2559 and peg.2560 and peg.2561 and peg.2562 and peg.3432) or (peg.2559 and peg.2560 and peg.2561 and peg.2562 and peg.3432 and peg.560) or (peg.2559 and peg.2560 and peg.2561 and peg.2562 and peg.3432 and peg.851).
- 4-Hydroxy-benzylalcohol [extracellular] <=> 4-Hydroxy-benzylalcohol [cytosol]. transport of 4-hydroxybenzyl alcohol [extraorganism-cytosol](passive), encoded by GAPFILLING.
- H+ [extracellular] + L-Tyrosine [extracellular] <=> H+ [cytosol] + L-Tyrosine [cytosol]. TYRt6 (EC 2.A.3.1.-), encoded by (peg.3828) or (peg.4378).
- H2O + L-Cysteine => NH3 + Pyruvate + H2S in the cytosol. L-Cysteine L-homocysteine-lyase (deaminating) (EC 4.4.1.1), encoded by peg.2100.
- H2O + Pyruvate + Ubiquinone-8 => CO2 + Acetate + Ubiquinol-8 in the cytosol. pyruvate oxidase (EC 1.2.2.2, 1.2.5.1), encoded by peg.2644.
- D-Glucose [extracellular] + Phosphoenolpyruvate [cytosol] <=> Pyruvate [cytosol] + D-glucose-6-phosphate [cytosol]. Glucose-phosphotransferase (PTS) system, encoded by peg.2167 and peg.3252.
- NAD + L-Lactate <=> NADH + Pyruvate + H+ in the cytosol. (S)-Lactate:NAD+ oxidoreductase (EC 1.1.1.27), encoded by GAPFILLING.
- D-glucose-6-phosphate <=> beta-D-Glucose 6-phosphate in the cytosol. alpha-D-Glucose 6-phosphate ketol-isomerase (EC 5.1.3.15), encoded by peg.1268.
- Glucose-1-phosphate <=> D-glucose-6-phosphate in the cytosol. alpha-D-Glucose 1-phosphate 1,6-phosphomutase (EC 5.4.2.5), encoded by GAPFILLING.
- PAN [extracellular] + Na+_Na [extracellular] <=> PAN [cytosol] + Na+_Na [cytosol]. Pantothenate sodium symporter, encoded by peg.2847.
- H+ [cytosol] + Na+_Na [extracellular] <=> H+ [extracellular] + Na+_Na [cytosol]. Proton sodium antiport, encoded by (peg.2577) or (peg.3199 and peg.4429) or (peg.3220 and peg.4429) or (peg.4429 and peg.692).
- L-Proline [extracellular] + Na+_Na [extracellular] <=> L-Proline [cytosol] + Na+_Na [cytosol]. Na+:proline symport, encoded by peg.3002.
- S-Adenosyl-L-methionine + 2-Octaprenyl-3-methyl-5-hydroxy-6-methoxy-1,4-benzoquinone <=> S-Adenosyl-homocysteine + Ubiquinone-8 in the cytosol. 3-demethylubiquinone-9 3-o-methyltransferase (EC 2.1.1.64), encoded by (peg.1402) or (peg.2279) or (peg.4852).
- NADH + H+ + Menaquinone 8 => NAD + Menaquinol 8 in the cytosol. NADH dehydrogenase (menaquinone-8 & 0 protons) (EC 1.6.5.3), encoded by (peg.2078) or (peg.367).
- 0.5 O2 [cytosol] + 2 H+ [cytosol] + Menaquinol 8 [cytosol] => H2O [cytosol] + 2 H+ [extracellular] + Menaquinone 8 [cytosol]. cytochrome oxidase bd (menaquinol-8: 2 protons), encoded by (peg.1548 and peg.1549) or (peg.1813) or (peg.4113 and peg.4114) or (peg.426 and peg.427 and peg.428 and peg.429).
- 2 H+ [cytosol] + Nitrate [cytosol] + Menaquinol 8 [cytosol] <=> H2O [cytosol] + 2 H+ [extracellular] + Nitrite [cytosol] + Menaquinone 8 [cytosol]. Nitrate reductase (Menaquinol-8), encoded by (peg.1840) or (peg.1855) or (peg.2603 and peg.2604 and peg.2605 and peg.2606) or (peg.2651) or (peg.4058).
- H2O + NO + Oxidized azurin <=> 2 H+ + Nitrite + Reduced azurin in the cytosol. Reduced azurin:oxygen oxidoreductase (EC 1.7.2.1), encoded by peg.1406.
- 3 NADPH + 5 H+ + Nitrite => 2 H2O + 3 NADP + NH3 in the cytosol. ammonium-hydroxide:NAD(P)+ oxidoreductase (EC 1.7.1.4), encoded by peg.1855 and peg.1856.
- 2 H2O + NH3 + 6 Cytochrome c3+ <=> 8 H+ + Nitrite + 6 Cytochrome c2+ in the cytosol. ammonia:ferricytochrome-c oxidoreductase (EC 1.7.2.2), encoded by peg.962.
- 3 NADH + 5 H+ + Nitrite => 2 H2O + 3 NAD + NH3 in the cytosol. ammonium-hydroxide:NADP+ oxidoreductase (EC 1.7.1.4), encoded by peg.1840 and peg.1855 and peg.1856.
- 2 H+ [cytosol] + Nitrate [cytosol] + Ubiquinol-8 [cytosol] <=> H2O [cytosol] + 2 H+ [extracellular] + Nitrite [cytosol] + Ubiquinone-8 [cytosol]. Nitrate reductase (Ubiquinol-8) (EC 1.7.99.4), encoded by (peg.1840) or (peg.2603 and peg.2604 and peg.2605 and peg.2606) or (peg.2649 and peg.2650 and peg.2651) or (peg.4058 and peg.4059) or (peg.4697).
- H+ [extracellular] + Nitrite [extracellular] <=> H+ [cytosol] + Nitrite [cytosol]. nitrite transport in via proton symport, encoded by (peg.1857) or (peg.2598) or (peg.2607) or (peg.2612).
- 0.5 O2 [cytosol] + 6 H+ [cytosol] + 2 Cytochrome c2+ [cytosol] <=> H2O [cytosol] + 4 H+ [extracellular] + 2 Cytochrome c3+ [cytosol]. cytochrome-c oxidase (H+/e- = 2) (EC 1.9.3.1), encoded by peg.174 and peg.176 and peg.177.
- Glycerol-3-phosphate + Menaquinone 8 => Glycerone-phosphate + Menaquinol 8 in the cytosol. glycerol-3-phosphate dehydrogenase (menaquinone-8) (EC 1.1.99.5), encoded by (peg.4303) or (peg.926).
- S-Dihydroorotate + Menaquinone 8 => Orotate + Menaquinol 8 in the cytosol. dihydroorotic acid (menaquinone-8) (EC 1.3.3.1), encoded by peg.2121.
- PRPP + Orotate => PPi + Orotidylic acid in the cytosol. Orotidine-5'-phosphate:pyrophosphate phosphoribosyltransferase (EC 2.4.2.10), encoded by peg.4509.
- H+ + Orotidylic acid => CO2 + UMP in the cytosol. Orotidine-5'-phosphate carboxy-lyase (EC 4.1.1.23), encoded by peg.2289.
- Undecaprenylphosphate + UDP-N-acetylmuramoyl-L-alanyl-D-glutamyl-6-carboxy-L-lysyl-D-alanyl- D-alanine <=> UMP + Undecaprenyl-diphospho-N-acetylmuramoyl-L-alanyl-D-glutamyl-meso-2-6-diaminopimeloyl-D-alanyl-D-alanine in the cytosol. UDPMurAc(oyl-L-Ala-D-gamma-Glu-L-Lys-D-Ala-D-Ala):undecaprenyl- (EC 2.7.8.13), encoded by peg.4478.
- ATP + UMP <=> ADP + UDP in the cytosol. ATP:nucleoside-phosphate phosphotransferase (EC 2.7.4.4), encoded by peg.3244.
- Undecaprenylphosphate + UDPMurAc(oyl-L-Ala-D-gamma-Glu-L-Lys-D-Ala-D-Ala) <=> UMP + MurAc(oyl-L-Ala-D-gamma-Glu-L-Lys-D-Ala-D-Ala)-diphospho- undecaprenol in the cytosol. UDPMurAc(oyl-L-Ala-D-gamma-Glu-L-Lys-D-Ala-D-Ala):undecaprenyl- (EC 2.7.8.13), encoded by peg.4478.
- H2O + 30 UDP-glucose + 30 UDP-N-acetyl-D-galactosamine <=> 30 UDP + 30 UMP + tcam in the cytosol. TECA4S, encoded by INITIALGAPFILLING.
- UDP-N-acetylglucosamine + MurAc(oyl-L-Ala-D-gamma-Glu-L-Lys-D-Ala-D-Ala)-diphospho- undecaprenol <=> UDP + Undecaprenyl-diphospho-N-acetylmuramoyl-(N-acetylglucosamine)-L-alanyl-gamma-D-glutamyl-L-lysyl-D-alanyl-D-alanine in the cytosol. UDP-N-acetylglucosamine-N-acetylmuramyl-(pentapeptide)pyrophosphoryl-undecaprenol N-acetylglucosamine transferase (EC 2.4.1.227), encoded by peg.4475.
- ATP + NH3 + Undecaprenyl-diphospho-N-acetylmuramoyl-(N-acetylglucosamine)-L-alanyl-gamma-D-glutamyl-L-lysyl-D-alanyl-D-alanine => ADP + Phosphate + H+ + Undecaprenyl-diphospho-N-acetylmuramoyl-(N-acetylglucosamine)-L-alanyl-D-isoglutaminyl-L-lysyl-D-alanyl-D-alanine in the cytosol. Undecaprenyl-diphospho-N-acetylmuramoyl-(N-acetylglucosamine)- (EC 6.3.1.2), encoded by peg.4585.
- UDP-N-acetylglucosamine + Undecaprenyl-diphospho-N-acetylmuramoyl-L-alanyl-D-glutamyl-meso-2-6-diaminopimeloyl-D-alanyl-D-alanine <=> UDP + Undecaprenyl-diphospho-N-acetylmuramoyl--N-acetylglucosamine-L-ala-D-glu-meso-2-6-diaminopimeloyl-D-ala-D-ala in the cytosol. UDP-N-acetylglucosamine-N-acetylmuramyl-(pentapeptide)pyrophosphoryl-undecaprenol N-acetylglucosamine transferase (EC 2.4.1.227), encoded by peg.4475.
- ATP + NH3 + Undecaprenyl-diphospho-N-acetylmuramoyl--N-acetylglucosamine-L-ala-D-glu-meso-2-6-diaminopimeloyl-D-ala-D-ala => ADP + Phosphate + H+ + Undecaprenyl-diphospho-N-acetylmuramoyl-(N-acetylglucosamine)-L-alanyl-D-glutaminyl-meso-2,6-diaminopimeloyl-D-alanyl-D-alanine in the cytosol. Undecaprenyl-diphospho-N-acetylmuramoyl-(N-acetylglucosamine)- (EC 6.3.1.2), encoded by peg.4585.
- Glycerol-3-phosphate + CDP-1,2-dioctadec-11-enoylglycerol <=> CMP + Phosphatidylglycerophosphate dioctadec-11-enoyl in the cytosol. Phosphatidylglycerol synthase (n-C18:1) (EC 2.7.8.5), encoded by peg.2132.
- H2O + Phosphatidylglycerophosphate dioctadec-11-enoyl => Phosphate + H+ + Phosphatidylglycerol dioctadec-11-enoyl in the cytosol. phosphatidylglycerol phosphate phosphatase (n-C18:1) (EC 3.1.3.27), encoded by peg.1377.
- H2O + Phosphatidylglycerol dioctadec-11-enoyl <=> H+ + octadecenoate + 1-Acyl-sn-glycero-3-phosphoglycerol octadec-11-enoyl in the cytosol. Phospholipase A2 (phosphatidylglycerol, n-C18:1) (periplasm) (EC 3.1.1.4), encoded by peg.779.
- H2O + 1,2-dioctadec-11-enoyl-sn-glycerol 3-phosphate <=> H+ + octadecenoate + 1-octadec-11-enoyl-sn-glycerol 3-phosphate in the cytosol. Phospholipase A2 (phosphatidate, n-C18:1) (periplasm) (EC 3.1.1.4), encoded by peg.779.
- H2O + phosphatidylethanolamine dioctadec-11-enoyl <=> H+ + L-2-Lysophosphatidylethanolamine + octadecenoate in the cytosol. Phospholipase A2 (phosphatidylethanolamine, n-C18:1) (periplasm) (EC 3.1.1.4), encoded by peg.779.
- H2O + H+ + L-2-Lysophosphatidylethanolamine => Glycerophosphoethanolamine + ocdca in the cytosol. Lysophospholipase L1 (2-acylglycerophosphoethanolamine, n-C18:0) (periplasm) (EC 3.1.1.5), encoded by peg.51.
- H2O + 2-Acyl-sn-glycero-3-phosphoglycerol octadecanoyl <=> H+ + ocdca + Glycerophosphoglycerol in the cytosol. Lysophospholipase L2 (2-acylglycerophosphoglycerol, n-C18:0) (EC 3.1.1.5), encoded by peg.51.
- H2O + phosphatidylethanolamine dioctadecanoyl <=> 3 H+ + ocdca + L-2-Lysophosphatidylethanolamine in the cytosol. Phospholipase A2 (phosphatidylethanolamine, n-C18:0) (periplasm) (EC 3.1.1.4), encoded by peg.779.
- H2O + 2-Acyl-sn-glycero-3-phosphoglycerol tetradecanoyl <=> H+ + Glycerophosphoglycerol + Myristic acid in the cytosol. Lysophospholipase L2 (2-acylglycerophosphoglycerol, n-C14:0) (EC 3.1.1.5), encoded by peg.51.
- H2O + 2-Acyl-sn-glycero-3-phosphoglycerol hexadecanoyl <=> H+ + Palmitate + Glycerophosphoglycerol in the cytosol. Lysophospholipase L2 (2-acylglycerophosphoglycerol, n-C16:0) (EC 3.1.1.5), encoded by peg.51.
- H2O + 1,2-dihexadecanoyl-sn-glycerol 3-phosphate <=> H+ + Palmitate + 2-hexadecanoyl-sn-glycerol 3-phosphate in the cytosol. Phospholipase A1 (phosphatidate, n-C16:0) (periplasm) (EC 3.1.1.32), encoded by peg.779.
- H+ [extracellular] + Myristic acid [extracellular] <=> H+ [cytosol] + Myristic acid [cytosol]. Tetradecanoate transport via proton symport, encoded by (peg.3003) or (peg.4488).
- ATP + CoA + H+ + octadecenoate => PPi + AMP + Octadecenoyl-CoA in the cytosol. fatty-acid--CoA ligase (octadecenoate) (EC 6.2.1.3), encoded by (peg.2090) or (peg.2296) or (peg.2382) or (peg.2909) or (peg.3123) or (peg.3944) or (peg.3985) or (peg.4529) or (peg.4801).
- H2O + Phosphatidylglycerol dioctadec-11-enoyl <=> H+ + octadecenoate + 2-Acyl-sn-glycero-3-phosphoglycerol octadec-11-enoyl in the cytosol. Phospholipase A1 (phosphatidylglycerol, n-C18:1) (periplasm) (EC 3.1.1.32), encoded by peg.779.
- H2O + 1-octadec-11-enoyl-sn-glycerol 3-phosphate <=> H+ + Glycerol-3-phosphate + octadecenoate in the cytosol. Lysophospholipase L1 (2-acylglycerophosphotidate, n-C18:1) (periplasm) (EC 3.1.1.5), encoded by peg.51.
- Glycerol-3-phosphate + CDP-1,2-ditetradecanoylglycerol <=> CMP + Phosphatidylglycerophosphate ditetradecanoyl in the cytosol. Phosphatidylglycerol synthase (n-C14:0) (EC 2.7.8.5), encoded by peg.2132.
- H2O + Phosphatidylglycerophosphate ditetradecanoyl => Phosphate + H+ + Phosphatidylglycerol ditetradecanoyl in the cytosol. phosphatidylglycerol phosphate phosphatase (n-C14:0) (EC 3.1.3.27), encoded by peg.1377.
- H2O + 1-tetradec-7-enoyl-sn-glycerol 3-phosphate <=> H+ + Glycerol-3-phosphate + tetradecenoate in the cytosol. Lysophospholipase L1 (2-acylglycerophosphotidate, n-C14:1) (periplasm) (EC 3.1.1.5), encoded by peg.51.
- Glycerol-3-phosphate + Hexadecenoyl-ACP => ACP + 1-hexadec-9-enoyl-sn-glycerol 3-phosphate in the cytosol. glycerol-3-phosphate acyltransferase (C16:1) (EC 2.3.1.15), encoded by (peg.1148 and peg.2019) or (peg.180).
- Hexadecenoyl-ACP + 1-hexadec-9-enoyl-sn-glycerol 3-phosphate => ACP + 1,2-dihexadec-9-enoyl-sn-glycerol 3-phosphate in the cytosol. 1-hexadec-7-enoyl-sn-glycerol 3-phosphate O-acyltransferase (n-C16:1) (EC 2.3.1.51), encoded by peg.4276.
- ATP + 1,2-Diacyl-sn-glycerol dihexadec-9-enoyl <=> ADP + 1,2-dihexadec-9-enoyl-sn-glycerol 3-phosphate in the cytosol. diacylglycerol kinase (n-C16:1) (EC 2.7.1.107), encoded by peg.1969.